One subsystem of AGORA2 Salmonella enterica subsp enterica serovar Montevideo str ATCC BAA710, a genome-scale metabolic model of Salmonella enterica subsp enterica serovar Montevideo str ATCC BAA710, version 2.01: 32 reactions and 29 genes.

1. 5-deoxyadenosine nuclosidase
   5-Deoxyadenosine + H2O -> 5-deoxyribose + Adenine  (cytosol)

2. acetylornithine transaminase, EC 2.6.1.11
   N(2)-acetyl-L-ornithine + 2-Oxoglutarate <-> 2-acetamido-5-oxopentanoate + L-glutamate  (cytosol)
   Genes: 749953.3.2505_7.peg
   MetaNetX MNXR30610

3. glutamate 5-kinase, EC 2.7.2.11
   ATP + L-glutamate -> ADP + L-Glutamate 5-phosphate  (cytosol)
   Genes: 749953.3.2977.peg
   MetaNetX MNXR32778

4. Glutamate-5-semialdehyde dehydrogenase, reversible, EC 1.2.1.41
   L-Glutamate 5-phosphate + H+ + NADPH <-> L-Glutamate 5-semialdehyde + NADP+ + phosphate  (cytosol)
   Genes: 749953.3.2978.peg
   MetaNetX MNXR2454

5. ornithine transacetylase, EC 2.3.1.35
   N(2)-acetyl-L-ornithine + L-glutamate <-> N-acetyl-L-glutamate(2-) + Ornithine  (cytosol)
   Genes: 749953.3.2504_17.peg
   MetaNetX MNXR32051

6. acetylglutamate kinase, EC 2.7.2.8
   N-acetyl-L-glutamate(2-) + ATP -> N-acetyl-L-gamma-glutamyl phosphate(3-) + ADP  (cytosol)
   Genes: SEEM710_RS35130
   MetaNetX MNXR382

7. Adenosylmethionine Decarboxylase, EC 4.1.1.50
   S-Adenosyl-L-methionine + H+ -> S-Adenosylmethioninamine + CO2  (cytosol)
   Genes: SEEM710_RS39840
   Rhea 15984; KEGG R00178; MetaNetX MNXR95455

8. allophanate hydrolase, EC 3.5.1.54
   Allophanate + H2O + 3 H+ -> 2 CO2 + 2 Ammonium  (cytosol)
   Genes: SEEM710_RS39280 and SEEM710_RS39275
   MetaNetX MNXR81667

9. amidase, EC 3.5.1.4
   4-Guanidinobutanamide + H2O -> 4-Guanidinobutanoate + Ammonium  (cytosol)
   Genes: SEEM710_RS37270
   MetaNetX MNXR81677

10. amidase, EC 3.5.1.4
   H2O + 2-Phenylacetamide -> Ammonium + phenylacetate  (cytosol)
   Genes: SEEM710_RS37270
   MetaNetX MNXR81678

11. amidase, EC 3.5.1.4
   Acetamide + H2O -> Acetate + Ammonium  (cytosol)
   Genes: SEEM710_RS37270
   MetaNetX MNXR81680

12. amidase, EC 3.5.1.4
   Acrylamide + H2O -> acrylate + Ammonium  (cytosol)
   Genes: SEEM710_RS37270
   MetaNetX MNXR81681

13. Arginine deiminase, EC 3.5.3.6
   L-arginine + H2O -> L-citrulline + Ammonium  (cytosol)
   Genes: SEEM710_RS36655
   MetaNetX MNXR81722

14. arginine decarboxylase, EC 4.1.1.19
   L-arginine + H+ -> agmatinium(2+) + CO2  (cytosol)
   Genes: SEEM710_RS35910 or SEEM710_RS30260
   MetaNetX MNXR778

15. agmatinase, EC 3.5.3.11
   agmatinium(2+) + H2O -> Putrescine + Urea  (cytosol)
   Genes: SEEM710_RS30255
   MetaNetX MNXR558

16. Putrescine Transaminase, EC 2.6.1.29
   2-Oxoglutarate + Putrescine -> 4-Aminobutanal + L-glutamate  (cytosol)
   Genes: SEEM710_RS30945
   MetaNetX MNXR32288

17. Arginine succinyltransferase, EC 2.3.1.109
   L-arginine + Succinyl-CoA -> CoA + H+ + N2-Succinyl-L-arginine  (cytosol)
   Genes: SEEM710_RS42445
   MetaNetX MNXR879

18. Succinylarginine dihydrolase, EC 2.6.1.69
   2 H2O + 2 H+ + N2-Succinyl-L-arginine -> CO2 + 2 Ammonium + N2-Succinyl-L-ornithine  (cytosol)
   Genes: SEEM710_RS42455
   MetaNetX MNXR84149

19. Succinylornithine transaminase, EC 2.6.1.81
   2-Oxoglutarate + N2-Succinyl-L-ornithine -> L-glutamate + N2-Succinyl-L-glutamate 5-semialdehyde  (cytosol)
   Genes: SEEM710_RS42440
   MetaNetX MNXR32423

20. Succinylglutamic semialdehyde dehydrogenase, EC 1.2.1.71
   H2O + NAD+ + N2-Succinyl-L-glutamate 5-semialdehyde -> 2 H+ + NADH + N2-Succinyl-L-glutamate  (cytosol)
   Genes: SEEM710_RS42450
   MetaNetX MNXR4831

21. Succinylglutamate desuccinylase, EC 3.5.1.96
   H2O + N2-Succinyl-L-glutamate -> L-glutamate + Succinate  (cytosol)
   Genes: SEEM710_RS42460
   MetaNetX MNXR32394

22. Carbamate kinase, EC 2.7.2.2
   ATP + CO2 + Ammonium <-> ADP + Carbamoyl phosphate + 2 H+  (cytosol)
   Genes: SEEM710_RS36650
   MetaNetX MNXR81878

23. L-Erythro-4-Hydroxyglutamate:2-Oxoglutarate Aminotransferase, EC 2.6.1.1
   2-Oxoglutarate + erythro-4-hydroxy-L-glutamate(1-) -> 4-hydroxy-2-oxoglutarate(2-) + L-glutamate  (cytosol)
   Genes: SEEM710_RS41190
   MetaNetX MNXR33771

24. 2-dehydro-3-deoxy-phosphogluconate aldolase, EC 4.1.2.14
   4-hydroxy-2-oxoglutarate(2-) <-> glyoxylate + Pyruvate  (cytosol)
   Genes: (SEEM710_RS33530 or SEEM710_RS36560 or SEEM710_RS24905) and SEEM710_RS24905
   MetaNetX MNXR1487

25. methylthioadenosine nucleosidase, EC 3.2.2.16
   5-Methylthioadenosine + H2O -> 5-Methylthio-D-ribose + Adenine  (cytosol)
   Genes: SEEM710_RS40050 and SEEM710_RS40050
   MetaNetX MNXR3638

26. L-ProlineNAD+ 5-Oxidoreductase, reversible
   NAD+ + L-proline <-> 1-Pyrroline-5-carboxylate + 2 H+ + NADH  (cytosol)
   Genes: 749953.3.3043_5.peg or 749953.3.3044_5.peg

27. Proline Dehydrogenase, EC 1.5.-.-, 1.5.99.8
   FAD + L-proline -> 1-Pyrroline-5-carboxylate + FADH2 + H+  (cytosol)
   KEGG R10507; MetaNetX MNXR103187

28. Proline dehydrogenase (trans-4-Hydroxy-L-proline), EC 1.5.99.8
   trans-4-hydroxy-L-proline + FAD <-> L-1-Pyrroline-3-hydroxy-5-carboxylate + FADH2 + H+  (cytosol)
   MetaNetX MNXR85051

29. Glutathionylspermidine amidase, EC 3.5.1.78
   Glutathionylspermidine + H2O -> Reduced glutathione + Spermidine  (cytosol)
   Genes: SEEM710_RS30540
   MetaNetX MNXR2822

30. Glutathionylspermidine synthetase, EC 6.3.1.8
   ATP + Reduced glutathione + Spermidine -> ADP + Glutathionylspermidine + H+ + phosphate  (cytosol)
   Genes: SEEM710_RS30540
   MetaNetX MNXR2823

31. Spermidine acetyltransferase, EC 2.3.1.57
   Acetyl-CoA + Spermidine -> N(1)-acetylspermidinium(2+) + CoA + H+  (cytosol)
   Genes: SEEM710_RS43420
   MetaNetX MNXR104491

32. Spermidine acetyltransferase (N8), EC 2.3.1.57, 2.6.1.29
   Acetyl-CoA + Spermidine -> CoA + H+ + N(8)-acetylspermidinium(2+)  (cytosol)
   Genes: SEEM710_RS43420
   MetaNetX MNXR104492

Genes: SEEM710_RS35130, 749953.3.2505_7.peg, SEEM710_RS39840, SEEM710_RS30255, SEEM710_RS39280, SEEM710_RS39275, SEEM710_RS37270, SEEM710_RS36655, SEEM710_RS35910, SEEM710_RS30260, SEEM710_RS42445, SEEM710_RS36650, SEEM710_RS33530, SEEM710_RS36560, SEEM710_RS24905, SEEM710_RS41190, 749953.3.2978.peg, 749953.3.2977.peg, SEEM710_RS30540, SEEM710_RS40050, 749953.3.2504_17.peg, 749953.3.3043_5.peg, 749953.3.3044_5.peg, SEEM710_RS30945, SEEM710_RS42455, SEEM710_RS42460, SEEM710_RS42450, SEEM710_RS42440, SEEM710_RS43420

Subsystem: Arginine and proline metabolism